One subsystem of Path2Models BMID000000142536, a genome-scale metabolic model of Corynebacterium pseudotuberculosis (strain C231): 11 reactions and 6 genes.
The model assigns no subsystems; reactions are grouped by the KEGG pathway of their KEGG reaction, so a group may be only a fragment of its pathway. Arrows are two-way because the pipeline did not curate directions.

1. ATP:FMN adenylyltransferase, EC 2.7.7.2
   H(+) + ATP + flavin mononucleotide <=> diphosphate(3-) + FAD  (intracellular)
   Genes: CpC231_1269

2. GTP 7,8-8,9-dihydrolase (diphosphate-forming), EC 3.5.4.25
   3 H2O + GTP <=> 2 H(+) + diphosphate(3-) + formate + 2,5-diamino-4-hydroxy-6-(5-phosphonatoribosylamino)pyrimidine(3-)  (intracellular)
   Genes: CpC231_1112

3. 2,5-Diamino-6-hydroxy-4-(5-phosphoribosylamino)-pyrimidine 2-aminohydrolase, EC 3.5.4.26
   H(+) + H2O + 2,5-diamino-4-hydroxy-6-(5-phosphonatoribosylamino)pyrimidine(3-) <=> NH4(+) + 5-amino-6-(5-phospho-D-ribosylamino)uracil  (intracellular)
   Genes: CpC231_1114

4. 5-amino-6-(5-phosphoribitylamino)uracil:NADP+ 1'-oxidoreductase, EC 1.1.1.193
   H(+) + 5-amino-6-(5-phospho-D-ribosylamino)uracil + NADPH <=> 5-amino-6-(5-phospho-D-ribitylamino)uracil + NADP(+)  (intracellular)
   Genes: CpC231_1114

5. FMNH2:NADP+ oxidoreductase, EC 1.5.1.-, 1.5.1.29, 1.5.1.38, 1.5.1.39
   2 H(+) + flavin mononucleotide + NADPH <=> FMNH2 + NADP(+)  (intracellular)
   Genes: CpC231_1233

6. FMNH2:NAD+ oxidoreductase, EC 1.5.1.-, 1.5.1.29, 1.5.1.39, 1.5.1.41, 1.5.1.42
   2 H(+) + NADH(2-) + flavin mononucleotide <=> FMNH2 + NAD(+)  (intracellular)
   Genes: CpC231_1233

7. D-ribulose 5-phosphate formate-lyase (L-3,4-dihydroxybutan-2-one 4-phosphate-forming), EC 4.1.99.12
   H(+) + 1-deoxy-L-glycero-tetrulose 4-phosphate + formate <=> D-ribulose 5-phosphate(2-)  (intracellular)
   Genes: CpC231_1112

8. ATP:riboflavin 5'-phosphotransferase, EC 2.7.1.26
   H(+) + flavin mononucleotide + ADP <=> riboflavin + ATP  (intracellular)
   Genes: CpC231_1269

9. 6,7-Dimethyl-8-(1-D-ribityl)lumazine:6,7-dimethyl-8-(1-D-ribityl)lumazine 2,3-butanediyltransferase, EC 2.5.1.9
   H(+) + riboflavin + 5-amino-6-(D-ribitylamino)uracil <=> H(+) + 2 6,7-dimethyl-8-(1-D-ribityl)lumazine  (intracellular)
   Genes: CpC231_1113

10. 5-amino-6-(D-ribitylamino)uracil butanedionetransferase, EC 2.5.1.78, 2.5.1.9
   H(+) + 6,7-dimethyl-8-(1-D-ribityl)lumazine + 2 H2O + phosphate <=> H(+) + 1-deoxy-L-glycero-tetrulose 4-phosphate + 5-amino-6-(D-ribitylamino)uracil  (intracellular)
   Genes: CpC231_1111

11. CTP:riboflavin 5'-phosphotransferase, EC 2.7.1.161
   H(+) + CDP + flavin mononucleotide <=> riboflavin + CTP(3-)  (intracellular)
   Genes: CpC231_1269

Genes: CpC231_1112, CpC231_1269, CpC231_1114, CpC231_1111, CpC231_1113, CpC231_1233

Subsystem: Riboflavin metabolism